A KEGG organism pathway
Organism: Bacteroides caecimuris (Prokaryotes > Bacteria > Bacteroidota > Bacteroides)
Projected from a reference pathway through KEGG orthologs, so not all of it need apply to this organism.
Only part of this genome's gene assignments is listed here. (part 1 of 2)

[Reaction sequence 1]
Step 1: Pyruvate <=> (S)-2-Acetolactate. (S)-2-Acetolactate + CO2 <=> 2 Pyruvate (R00226, EC 2.2.1.6). Catalysed by acetolactate synthase I/II/III large subunit: A4V03_13515; acetolactate synthase I/III small subunit: A4V03_13510.
Step 2: (S)-2-Acetolactate <=> 3-Hydroxy-3-methyl-2-oxobutanoic acid (R05071, EC 1.1.1.86). Catalysed by ketol-acid reductoisomerase: A4V03_13500.
Step 3: 3-Hydroxy-3-methyl-2-oxobutanoic acid <=> (R)-2,3-Dihydroxy-3-methylbutanoate. (R)-2,3-Dihydroxy-3-methylbutanoate + NADP+ <=> 3-Hydroxy-3-methyl-2-oxobutanoic acid + NADPH + H+ (R04440, EC 1.1.1.86). Catalysed by ketol-acid reductoisomerase: A4V03_13500.
- Alternative to steps 2-3: (S)-2-Acetolactate => (R)-2,3-Dihydroxy-3-methylbutanoate. (R)-2,3-Dihydroxy-3-methylbutanoate + NADP+ <=> (S)-2-Acetolactate + NADPH + H+ (R04439, EC 1.1.1.86). Catalysed by ketol-acid reductoisomerase: A4V03_13500.
Step 4: (R)-2,3-Dihydroxy-3-methylbutanoate <=> 3-Methyl-2-oxobutanoic acid. (R)-2,3-Dihydroxy-3-methylbutanoate <=> 3-Methyl-2-oxobutanoic acid + H2O (R04441, EC 4.2.1.9). Catalysed by dihydroxy-acid dehydratase: A4V03_13520.
Step 5: 3-Methyl-2-oxobutanoic acid <=> L-Valine. L-Valine + 2-Oxoglutarate <=> 3-Methyl-2-oxobutanoic acid + L-Glutamate (R01214, EC 2.6.1.42). Catalysed by branched-chain amino acid aminotransferase: A4V03_01450.
Step 6: New starting compound: 2-Oxobutanoate <=> (S)-2-Aceto-2-hydroxybutanoate. Pyruvate + 2-Oxobutanoate <=> (S)-2-Aceto-2-hydroxybutanoate + CO2 (R08648, EC 2.2.1.6). Catalysed by acetolactate synthase I/II/III large subunit: A4V03_13515; acetolactate synthase I/III small subunit: A4V03_13510.
Step 7: (S)-2-Aceto-2-hydroxybutanoate <=> (R)-3-Hydroxy-3-methyl-2-oxopentanoate (R05069, EC 1.1.1.86). Catalysed by ketol-acid reductoisomerase: A4V03_13500.
Step 8: (R)-3-Hydroxy-3-methyl-2-oxopentanoate <=> (R)-2,3-Dihydroxy-3-methylpentanoate. (R)-2,3-Dihydroxy-3-methylpentanoate + NADP+ <=> (R)-3-Hydroxy-3-methyl-2-oxopentanoate + NADPH + H+ (R05068, EC 1.1.1.86). Catalysed by ketol-acid reductoisomerase: A4V03_13500.
Step 9: (R)-2,3-Dihydroxy-3-methylpentanoate <=> (S)-3-Methyl-2-oxopentanoic acid. (R)-2,3-Dihydroxy-3-methylpentanoate <=> (S)-3-Methyl-2-oxopentanoic acid + H2O (R05070, EC 4.2.1.9). Catalysed by dihydroxy-acid dehydratase: A4V03_13520.
Step 10: (S)-3-Methyl-2-oxopentanoic acid <=> L-Isoleucine. L-Isoleucine + 2-Oxoglutarate <=> (S)-3-Methyl-2-oxopentanoic acid + L-Glutamate (R02199, EC 2.6.1.42). Catalysed by branched-chain amino acid aminotransferase: A4V03_01450.

[Reaction sequence 2]
Step 1: 5-Phospho-alpha-D-ribose 1-diphosphate <=> 1-(5-Phospho-D-ribosyl)-ATP. 1-(5-Phospho-D-ribosyl)-ATP + Diphosphate <=> ATP + 5-Phospho-alpha-D-ribose 1-diphosphate (R01071, EC 2.4.2.17). Catalysed by ATP phosphoribosyltransferase: A4V03_05900.
Step 2: 1-(5-Phospho-D-ribosyl)-ATP <=> Phosphoribosyl-AMP. 1-(5-Phospho-D-ribosyl)-ATP + H2O <=> Phosphoribosyl-AMP + Diphosphate (R04035, EC 3.6.1.31). Catalysed by phosphoribosyl-AMP cyclohydrolase / phosphoribosyl-ATP pyrophosphohydrolase: A4V03_11090.
Step 3: Phosphoribosyl-AMP <=> 5-(5-Phospho-D-ribosylaminoformimino)-1-(5-phosphoribosyl)-imidazole-4-carboxamide. Phosphoribosyl-AMP + H2O <=> 5-(5-Phospho-D-ribosylaminoformimino)-1-(5-phosphoribosyl)-imidazole-4-carboxamide (R04037, EC 3.5.4.19). Catalysed by phosphoribosyl-AMP cyclohydrolase / phosphoribosyl-ATP pyrophosphohydrolase: A4V03_11090.
Step 4: 5-(5-Phospho-D-ribosylaminoformimino)-1-(5-phosphoribosyl)-imidazole-4-carboxamide <=> N-(5'-Phospho-D-1'-ribulosylformimino)-5-amino-1-(5''-phospho-D-ribosyl)-4-imidazolecarboxamide (R04640, EC 5.3.1.16). Catalysed by phosphoribosylformimino-5-aminoimidazole carboxamide ribotide isomerase: A4V03_11100.
Step 5: N-(5'-Phospho-D-1'-ribulosylformimino)-5-amino-1-(5''-phospho-D-ribosyl)-4-imidazolecarboxamide <=> D-erythro-1-(Imidazol-4-yl)glycerol 3-phosphate. N-(5'-Phospho-D-1'-ribulosylformimino)-5-amino-1-(5''-phospho-D-ribosyl)-4-imidazolecarboxamide + L-Glutamine <=> D-erythro-1-(Imidazol-4-yl)glycerol 3-phosphate + 1-(5'-Phosphoribosyl)-5-amino-4-imidazolecarboxamide + L-Glutamate (R04558, EC 4.3.2.10). Catalysed by imidazole glycerol-phosphate synthase subunit HisF: A4V03_11095; imidazole glycerol-phosphate synthase subunit HisH: A4V03_11105.
Step 6: D-erythro-1-(Imidazol-4-yl)glycerol 3-phosphate <=> 3-(Imidazol-4-yl)-2-oxopropyl phosphate. D-erythro-1-(Imidazol-4-yl)glycerol 3-phosphate <=> 3-(Imidazol-4-yl)-2-oxopropyl phosphate + H2O (R03457, EC 4.2.1.19). Catalysed by imidazoleglycerol-phosphate dehydratase / histidinol-phosphatase: A4V03_05915.
Step 7: 3-(Imidazol-4-yl)-2-oxopropyl phosphate <=> L-Histidinol phosphate. L-Histidinol phosphate + 2-Oxoglutarate <=> 3-(Imidazol-4-yl)-2-oxopropyl phosphate + L-Glutamate (R03243, EC 2.6.1.9). Catalysed by histidinol-phosphate aminotransferase: A4V03_05910, A4V03_19245.
Step 8: L-Histidinol phosphate <=> L-Histidinol. L-Histidinol phosphate + H2O <=> L-Histidinol + Orthophosphate (R03013, EC 3.1.3.15). Catalysed by imidazoleglycerol-phosphate dehydratase / histidinol-phosphatase: A4V03_05915; histidinol-phosphatase (PHP family): A4V03_11430.
Step 9: L-Histidinol <=> L-Histidinal. L-Histidinol + NAD+ <=> L-Histidinal + NADH + H+ (R03012, EC 1.1.1.23). Catalysed by histidinol dehydrogenase: A4V03_05905.
Step 10: L-Histidinal <=> L-Histidine. L-Histidinal + H2O + NAD+ <=> L-Histidine + NADH + H+ (R01163, EC 1.1.1.23). Catalysed by histidinol dehydrogenase: A4V03_05905.

[Reaction sequence 3]
Step 1: L-Aspartate <=> 4-Phospho-L-aspartate. ATP + L-Aspartate <=> ADP + 4-Phospho-L-aspartate (R00480, EC 2.7.2.4). Catalysed by aspartate kinase: A4V03_11080; bifunctional aspartokinase / homoserine dehydrogenase 1: A4V03_14610.
Step 2: 4-Phospho-L-aspartate <=> L-Aspartate 4-semialdehyde. L-Aspartate 4-semialdehyde + Orthophosphate + NADP+ <=> 4-Phospho-L-aspartate + NADPH + H+ (R02291, EC 1.2.1.11). Catalysed by aspartate-semialdehyde dehydrogenase: A4V03_00360.
Step 3: L-Aspartate 4-semialdehyde <=> (2S,4S)-4-Hydroxy-2,3,4,5-tetrahydrodipicolinate. L-Aspartate 4-semialdehyde + Pyruvate <=> (2S,4S)-4-Hydroxy-2,3,4,5-tetrahydrodipicolinate + H2O (R10147, EC 4.3.3.7). Catalysed by 4-hydroxy-tetrahydrodipicolinate synthase: A4V03_08440.
Step 4: (2S,4S)-4-Hydroxy-2,3,4,5-tetrahydrodipicolinate <=> 2,3,4,5-Tetrahydrodipicolinate. 2,3,4,5-Tetrahydrodipicolinate + NAD+ + H2O <=> (2S,4S)-4-Hydroxy-2,3,4,5-tetrahydrodipicolinate + NADH + H+ (R04198, EC 1.17.1.8). Catalysed by 4-hydroxy-tetrahydrodipicolinate reductase: A4V03_18865. Alternatively: 2,3,4,5-Tetrahydrodipicolinate + NADP+ + H2O <=> (2S,4S)-4-Hydroxy-2,3,4,5-tetrahydrodipicolinate + NADPH + H+ (R04199, EC 1.17.1.8). Catalysed by 4-hydroxy-tetrahydrodipicolinate reductase: A4V03_18865.
Step 5: 2,3,4,5-Tetrahydrodipicolinate <=> LL-2,6-Diaminoheptanedioate. LL-2,6-Diaminoheptanedioate + 2-Oxoglutarate <=> 2,3,4,5-Tetrahydrodipicolinate + L-Glutamate + H2O (R07613, EC 2.6.1.83). Catalysed by LL-diaminopimelate aminotransferase: A4V03_01635, A4V03_10180.
Step 6: LL-2,6-Diaminoheptanedioate <=> meso-2,6-Diaminoheptanedioate (R02735, EC 5.1.1.7). Catalysed by diaminopimelate epimerase: A4V03_10175.
Step 7: meso-2,6-Diaminoheptanedioate <=> L-Lysine. meso-2,6-Diaminoheptanedioate <=> L-Lysine + CO2 (R00451, EC 4.1.1.20). Catalysed by diaminopimelate decarboxylase: A4V03_11075.

[Reaction sequence 4]
Step 1: Chorismate <=> Anthranilate. Chorismate + Ammonia <=> Anthranilate + Pyruvate + H2O (R00985, EC 4.1.3.27). Catalysed by anthranilate synthase component I: A4V03_10220; anthranilate synthase component II: A4V03_10225. Alternatively: Chorismate + L-Glutamine <=> Anthranilate + Pyruvate + L-Glutamate (R00986, EC 4.1.3.27). Catalysed by anthranilate synthase component I: A4V03_10220; anthranilate synthase component II: A4V03_10225.
Step 2: Anthranilate <=> N-(5-Phospho-D-ribosyl)anthranilate. N-(5-Phospho-D-ribosyl)anthranilate + Diphosphate <=> Anthranilate + 5-Phospho-alpha-D-ribose 1-diphosphate (R01073, EC 2.4.2.18). Catalysed by anthranilate phosphoribosyltransferase: A4V03_10230.
Step 3: N-(5-Phospho-D-ribosyl)anthranilate <=> 1-(2-Carboxyphenylamino)-1-deoxy-D-ribulose 5-phosphate (R03509, EC 5.3.1.24). Catalysed by phosphoribosylanthranilate isomerase: A4V03_10240.
Step 4: 1-(2-Carboxyphenylamino)-1-deoxy-D-ribulose 5-phosphate <=> Indoleglycerol phosphate. 1-(2-Carboxyphenylamino)-1-deoxy-D-ribulose 5-phosphate <=> Indoleglycerol phosphate + CO2 + H2O (R03508, EC 4.1.1.48). Catalysed by indole-3-glycerol phosphate synthase: A4V03_10235.
Step 5: Indoleglycerol phosphate <=> L-Tryptophan. L-Serine + Indoleglycerol phosphate <=> L-Tryptophan + D-Glyceraldehyde 3-phosphate + H2O (R02722, EC 4.2.1.20). Catalysed by tryptophan synthase alpha chain: A4V03_10245; tryptophan synthase beta chain: A4V03_10215; tryptophan synthase beta chain: A4V03_04755.

[Reaction sequence 5]
Step 1: L-Valine <=> 3-Methyl-2-oxobutanoic acid. Reaction R01214 (A4V03_01450), as in step 5 of reaction sequence 1.
Step 2: 3-Methyl-2-oxobutanoic acid <=> 2-Dehydropantoate. 5,10-Methylenetetrahydrofolate + 3-Methyl-2-oxobutanoic acid + H2O <=> Tetrahydrofolate + 2-Dehydropantoate (R01226, EC 2.1.2.11). Catalysed by 3-methyl-2-oxobutanoate hydroxymethyltransferase: A4V03_09255.
Step 3: 2-Dehydropantoate <=> (R)-Pantoate. (R)-Pantoate + NADP+ <=> 2-Dehydropantoate + NADPH + H+ (R02472, EC 1.1.1.169). Catalysed by 2-dehydropantoate 2-reductase: A4V03_18085.
Step 4: New starting compound: L-Aspartate <=> beta-Alanine. L-Aspartate <=> beta-Alanine + CO2 (R00489, EC 4.1.1.11). Catalysed by aspartate 1-decarboxylase: A4V03_02870.
Step 5: (R)-Pantoate + beta-Alanine <=> Pantothenate. ATP + (R)-Pantoate + beta-Alanine <=> AMP + Diphosphate + Pantothenate (R02473, EC 6.3.2.1). Catalysed by pantoate--beta-alanine ligase: A4V03_02865.

[Reaction sequence 6]
Step 1: 3-Methyl-2-oxobutanoic acid + Acetyl-CoA <=> alpha-Isopropylmalate. alpha-Isopropylmalate + CoA <=> Acetyl-CoA + 3-Methyl-2-oxobutanoic acid + H2O (R01213, EC 2.3.3.13). Catalysed by 2-isopropylmalate synthase: A4V03_12895.
Step 2: alpha-Isopropylmalate <=> (2R,3S)-3-Isopropylmalate. alpha-Isopropylmalate <=> 2-Isopropylmaleate + H2O (R03968, EC 4.2.1.33). Catalysed by 3-isopropylmalate/(R)-2-methylmalate dehydratase large subunit: A4V03_12890; 3-isopropylmalate/(R)-2-methylmalate dehydratase small subunit: A4V03_12885. Then: (2R,3S)-3-Isopropylmalate <=> 2-Isopropylmaleate + H2O (R04001, EC 4.2.1.33). Catalysed by 3-isopropylmalate/(R)-2-methylmalate dehydratase large subunit: A4V03_12890; 3-isopropylmalate/(R)-2-methylmalate dehydratase small subunit: A4V03_12885.
Step 3: (2R,3S)-3-Isopropylmalate => 4-Methyl-2-oxopentanoate. (2R,3S)-3-Isopropylmalate + NAD+ <=> (2S)-2-Isopropyl-3-oxosuccinate + NADH + H+ (R04426, EC 1.1.1.85). Catalysed by 3-isopropylmalate dehydrogenase: A4V03_12875. Then: 4-Methyl-2-oxopentanoate + CO2 <=> (2S)-2-Isopropyl-3-oxosuccinate (R01652). Non-enzymatic.

[Reaction sequence 7]
Step 1: D-Glucose 1-phosphate <=> dTDP-glucose. dTTP + D-Glucose 1-phosphate <=> Diphosphate + dTDP-glucose (R02328, EC 2.7.7.24). Catalysed by glucose-1-phosphate thymidylyltransferase: A4V03_13005.
Step 2: dTDP-glucose <=> dTDP-4-oxo-6-deoxy-D-glucose. dTDP-glucose <=> dTDP-4-oxo-6-deoxy-D-glucose + H2O (R06513, EC 4.2.1.46). Catalysed by dTDP-glucose 4,6-dehydratase: A4V03_13010.
Step 3: dTDP-4-oxo-6-deoxy-D-glucose <=> dTDP-4-dehydro-beta-L-rhamnose (R06514, EC 5.1.3.13). Catalysed by dTDP-4-dehydrorhamnose 3,5-epimerase: A4V03_08670.
Step 4: dTDP-4-dehydro-beta-L-rhamnose <=> dTDP-L-rhamnose. dTDP-L-rhamnose + NADP+ <=> dTDP-4-dehydro-beta-L-rhamnose + NADPH + H+ (R02777, EC 1.1.1.133). Catalysed by dTDP-4-dehydrorhamnose reductase: A4V03_12520.

[Reaction sequence 8]
Step 1: L-Serine <=> O-Acetyl-L-serine. L-Serine + Acetyl-CoA <=> O-Acetyl-L-serine + CoA (R00586, EC 2.3.1.30). Catalysed by serine O-acetyltransferase: A4V03_18610.
Step 2: O-Acetyl-L-serine + Hydrogen sulfide <=> L-Cysteine. O-Acetyl-L-serine + Hydrogen sulfide <=> L-Cysteine + Acetate (R00897, EC 2.5.1.47). Catalysed by cysteine synthase: A4V03_12860, A4V03_17920.

[Reaction sequence 9 (genes listed for only part of it)]
Step 1: GTP <=> 2,5-Diamino-6-(5-phospho-D-ribosylamino)pyrimidin-4(3H)-one. GTP + 4 H2O <=> Formate + 2,5-Diamino-6-(5-phospho-D-ribosylamino)pyrimidin-4(3H)-one + 2 Orthophosphate (R00425, EC 3.5.4.25). Catalysed by 3,4-dihydroxy 2-butanone 4-phosphate synthase / GTP cyclohydrolase II: A4V03_14675.
Step 2: 2,5-Diamino-6-(5-phospho-D-ribosylamino)pyrimidin-4(3H)-one <=> 5-Amino-6-(5'-phosphoribosylamino)uracil. 2,5-Diamino-6-(5-phospho-D-ribosylamino)pyrimidin-4(3H)-one + H2O <=> 5-Amino-6-(5'-phosphoribosylamino)uracil + Ammonia (R03459, EC 3.5.4.26). Catalysed by diaminohydroxyphosphoribosylaminopyrimidine deaminase / 5-amino-6-(5-phosphoribosylamino)uracil reductase: A4V03_00750.
Step 3: 5-Amino-6-(5'-phosphoribosylamino)uracil <=> 5-Amino-6-(5'-phospho-D-ribitylamino)uracil. 5-Amino-6-(5'-phospho-D-ribitylamino)uracil + NADP+ <=> 5-Amino-6-(5'-phosphoribosylamino)uracil + NADPH + H+ (R03458, EC 1.1.1.193). Catalysed by diaminohydroxyphosphoribosylaminopyrimidine deaminase / 5-amino-6-(5-phosphoribosylamino)uracil reductase: A4V03_00750.
Step 4: 5-Amino-6-(5'-phospho-D-ribitylamino)uracil <=> 5-Amino-6-(1-D-ribitylamino)uracil. Reaction R07280.
Step 5: New starting compound: D-Ribulose 5-phosphate <=> L-3,4-Dihydroxybutan-2-one 4-phosphate. D-Ribulose 5-phosphate <=> L-3,4-Dihydroxybutan-2-one 4-phosphate + Formate (R07281, EC 4.1.99.12). Catalysed by 3,4-dihydroxy 2-butanone 4-phosphate synthase / GTP cyclohydrolase II: A4V03_14675.
Step 6: 5-Amino-6-(1-D-ribitylamino)uracil + L-3,4-Dihydroxybutan-2-one 4-phosphate <=> 6,7-Dimethyl-8-(D-ribityl)lumazine. 5-Amino-6-(1-D-ribitylamino)uracil + L-3,4-Dihydroxybutan-2-one 4-phosphate <=> 6,7-Dimethyl-8-(D-ribityl)lumazine + 2 H2O + Orthophosphate (R04457, EC 2.5.1.78). Catalysed by 6,7-dimethyl-8-ribityllumazine synthase: A4V03_02685.
Step 7: 6,7-Dimethyl-8-(D-ribityl)lumazine <=> Riboflavin. 2 6,7-Dimethyl-8-(D-ribityl)lumazine <=> Riboflavin + 5-Amino-6-(1-D-ribitylamino)uracil (R00066, EC 2.5.1.9). Catalysed by riboflavin synthase: A4V03_10855.
Step 8: Riboflavin <=> FMN. ATP + Riboflavin <=> ADP + FMN (R00549, EC 2.7.1.26). Catalysed by riboflavin kinase / FMN adenylyltransferase: A4V03_15705.
Step 9: FMN <=> FAD. ATP + FMN <=> Diphosphate + FAD (R00161, EC 2.7.7.2). Catalysed by riboflavin kinase / FMN adenylyltransferase: A4V03_15705.

[Reaction sequence 10 (genes listed for only part of it)]
Step 1: D-Glyceraldehyde 3-phosphate + Pyruvate <=> 1-Deoxy-D-xylulose 5-phosphate. Pyruvate + D-Glyceraldehyde 3-phosphate <=> 1-Deoxy-D-xylulose 5-phosphate + CO2 (R05636, EC 2.2.1.7). Catalysed by 1-deoxy-D-xylulose-5-phosphate synthase: A4V03_02085, A4V03_11200.
Step 2: 1-Deoxy-D-xylulose 5-phosphate <=> 2-C-Methyl-D-erythritol 4-phosphate. 2-C-Methyl-D-erythritol 4-phosphate + NADP+ <=> 1-Deoxy-D-xylulose 5-phosphate + NADPH + H+ (R05688, EC 1.1.1.267). Catalysed by 1-deoxy-D-xylulose-5-phosphate reductoisomerase: A4V03_13085.
Step 3: 2-C-Methyl-D-erythritol 4-phosphate <=> 4-(Cytidine 5'-diphospho)-2-C-methyl-D-erythritol. 2-C-Methyl-D-erythritol 4-phosphate + CTP <=> 4-(Cytidine 5'-diphospho)-2-C-methyl-D-erythritol + Diphosphate (R05633, EC 2.7.7.60). Catalysed by 2-C-methyl-D-erythritol 4-phosphate cytidylyltransferase: A4V03_01575, A4V03_09030.
Step 4: 4-(Cytidine 5'-diphospho)-2-C-methyl-D-erythritol <=> 2-Phospho-4-(cytidine 5'-diphospho)-2-C-methyl-D-erythritol. 4-(Cytidine 5'-diphospho)-2-C-methyl-D-erythritol + ATP <=> 2-Phospho-4-(cytidine 5'-diphospho)-2-C-methyl-D-erythritol + ADP (R05634, EC 2.7.1.148). Catalysed by 4-diphosphocytidyl-2-C-methyl-D-erythritol kinase: A4V03_09795.
Step 5: 2-Phospho-4-(cytidine 5'-diphospho)-2-C-methyl-D-erythritol <=> 2-C-Methyl-D-erythritol 2,4-cyclodiphosphate. 2-Phospho-4-(cytidine 5'-diphospho)-2-C-methyl-D-erythritol <=> 2-C-Methyl-D-erythritol 2,4-cyclodiphosphate + CMP (R05637, EC 4.6.1.12). Catalysed by 2-C-methyl-D-erythritol 2,4-cyclodiphosphate synthase: A4V03_01415.
Step 6: 2-C-Methyl-D-erythritol 2,4-cyclodiphosphate <=> 1-Hydroxy-2-methyl-2-butenyl 4-diphosphate. 2-C-Methyl-D-erythritol 2,4-cyclodiphosphate + 2 Reduced ferredoxin <=> 1-Hydroxy-2-methyl-2-butenyl 4-diphosphate + H2O + 2 Oxidized ferredoxin (R08689, EC 1.17.7.1). Catalysed by (E)-4-hydroxy-3-methylbut-2-enyl-diphosphate synthase: A4V03_15645. Alternatively: 1-Hydroxy-2-methyl-2-butenyl 4-diphosphate + H2O + Oxidized flavodoxin <=> 2-C-Methyl-D-erythritol 2,4-cyclodiphosphate + Reduced flavodoxin (R10859, EC 1.17.7.3). Catalysed by (E)-4-hydroxy-3-methylbut-2-enyl-diphosphate synthase: A4V03_15645.
Step 7: 1-Hydroxy-2-methyl-2-butenyl 4-diphosphate <=> Isopentenyl diphosphate. 1-Hydroxy-2-methyl-2-butenyl 4-diphosphate + 2 Reduced ferredoxin + 2 H+ <=> Isopentenyl diphosphate + 2 Oxidized ferredoxin + H2O (R05884, EC 1.17.7.4). Catalysed by 4-hydroxy-3-methylbut-2-en-1-yl diphosphate reductase: A4V03_13440.
Step 8: Isopentenyl diphosphate <=> Dimethylallyl diphosphate. Reaction R01123.

[Reaction sequence 11 (genes listed for only part of it)]
Step 1: Chorismate <=> Isochorismate (R01717, EC 5.4.4.2). Catalysed by isochorismate synthase: A4V03_05590.
Step 2: Isochorismate <=> 2-Succinyl-5-enolpyruvyl-6-hydroxy-3-cyclohexene-1-carboxylate. Isochorismate + 2-Oxoglutarate <=> 2-Succinyl-5-enolpyruvyl-6-hydroxy-3-cyclohexene-1-carboxylate + CO2 (R08165, EC 2.2.1.9). Catalysed by 2-succinyl-5-enolpyruvyl-6-hydroxy-3-cyclohexene-1-carboxylate synthase: A4V03_05595.
Step 3: 2-Succinyl-5-enolpyruvyl-6-hydroxy-3-cyclohexene-1-carboxylate <=> (1R,6R)-6-Hydroxy-2-succinylcyclohexa-2,4-diene-1-carboxylate. Reaction R08166.
Step 4: (1R,6R)-6-Hydroxy-2-succinylcyclohexa-2,4-diene-1-carboxylate <=> 2-Succinylbenzoate. 2-Succinylbenzoate + H2O <=> (1R,6R)-6-Hydroxy-2-succinylcyclohexa-2,4-diene-1-carboxylate (R04031, EC 4.2.1.113). Catalysed by o-succinylbenzoate synthase: A4V03_05605.
Step 5: 2-Succinylbenzoate <=> 2-Succinylbenzoyl-CoA. ATP + 2-Succinylbenzoate + CoA <=> AMP + Diphosphate + 2-Succinylbenzoyl-CoA (R04030, EC 6.2.1.26). Catalysed by o-succinylbenzoate---CoA ligase: A4V03_05610.
Step 6: 2-Succinylbenzoyl-CoA <=> 1,4-Dihydroxy-2-naphthoyl-CoA. 2-Succinylbenzoyl-CoA <=> 1,4-Dihydroxy-2-naphthoyl-CoA + H2O (R07263, EC 4.1.3.36). Catalysed by naphthoate synthase: A4V03_05600.
Step 7: 1,4-Dihydroxy-2-naphthoyl-CoA <=> 1,4-Dihydroxy-2-naphthoate. Reaction R07262.
Step 8: 1,4-Dihydroxy-2-naphthoate + all-trans-Polyprenyl diphosphate <=> Demethylmenaquinol. all-trans-Polyprenyl diphosphate + 1,4-Dihydroxy-2-naphthoate <=> Demethylmenaquinol + Diphosphate + CO2 (R10757, EC 2.5.1.74). Catalysed by 1,4-dihydroxy-2-naphthoate polyprenyltransferase: A4V03_13015.
Step 9: Demethylmenaquinol <=> Menaquinol. Demethylmenaquinol + S-Adenosyl-L-methionine <=> Menaquinol + S-Adenosyl-L-homocysteine (R09736, EC 2.1.1.163). Catalysed by demethylmenaquinone methyltransferase / 2-methoxy-6-polyprenyl-1,4-benzoquinol methylase: A4V03_02595.

[Reaction sequence 12 (genes listed for only part of it)]
Step 1: Phosphoenolpyruvate + D-Erythrose 4-phosphate <=> 2-Dehydro-3-deoxy-D-arabino-heptonate 7-phosphate. Reaction R01826.
Step 2: 2-Dehydro-3-deoxy-D-arabino-heptonate 7-phosphate <=> 3-Dehydroquinate. 2-Dehydro-3-deoxy-D-arabino-heptonate 7-phosphate <=> 3-Dehydroquinate + Orthophosphate (R03083, EC 4.2.3.4). Catalysed by 3-dehydroquinate synthase: A4V03_01795.
Step 3: 3-Dehydroquinate <=> 3-Dehydroshikimate. 3-Dehydroquinate <=> 3-Dehydroshikimate + H2O (R03084, EC 4.2.1.10). Catalysed by 3-dehydroquinate dehydratase II: A4V03_17400.
Step 4: 3-Dehydroshikimate <=> Shikimate. Reaction R02413.
Step 5: Shikimate <=> Shikimate 3-phosphate. ATP + Shikimate <=> ADP + Shikimate 3-phosphate (R02412, EC 2.7.1.71). Catalysed by shikimate kinase: A4V03_19345.
Step 6: Shikimate 3-phosphate <=> 5-O-(1-Carboxyvinyl)-3-phosphoshikimate. Phosphoenolpyruvate + Shikimate 3-phosphate <=> Orthophosphate + 5-O-(1-Carboxyvinyl)-3-phosphoshikimate (R03460, EC 2.5.1.19). Catalysed by 3-phosphoshikimate 1-carboxyvinyltransferase: A4V03_14000.
Step 7: 5-O-(1-Carboxyvinyl)-3-phosphoshikimate <=> Chorismate. 5-O-(1-Carboxyvinyl)-3-phosphoshikimate <=> Chorismate + Orthophosphate (R01714, EC 4.2.3.5). Catalysed by chorismate synthase: A4V03_13540.

[Reaction sequence 13 (genes listed for only part of it)]
Step 1: L-Aspartate <=> 4-Phospho-L-aspartate. Reaction R00480 (A4V03_11080, A4V03_14610), as in step 1 of reaction sequence 3.
Step 2: 4-Phospho-L-aspartate <=> L-Aspartate 4-semialdehyde. Reaction R02291 (A4V03_00360), as in step 2 of reaction sequence 3.
Step 3: L-Aspartate 4-semialdehyde <=> L-Homoserine. L-Homoserine + NAD+ <=> L-Aspartate 4-semialdehyde + NADH + H+ (R01773, EC 1.1.1.3). Catalysed by bifunctional aspartokinase / homoserine dehydrogenase 1: A4V03_14610. Alternatively: L-Homoserine + NADP+ <=> L-Aspartate 4-semialdehyde + NADPH + H+ (R01775, EC 1.1.1.3). Catalysed by bifunctional aspartokinase / homoserine dehydrogenase 1: A4V03_14610.
Step 4: L-Homoserine <=> O-Phospho-L-homoserine. Reaction R01771.
Step 5: O-Phospho-L-homoserine <=> L-Threonine. O-Phospho-L-homoserine + H2O <=> L-Threonine + Orthophosphate (R01466, EC 4.2.3.1). Catalysed by threonine synthase: A4V03_14600.

[Reaction sequence 14 (genes listed for only part of it)]
Step 1: Acetyl-CoA + Oxaloacetate <=> Citrate. Citrate + CoA <=> Acetyl-CoA + H2O + Oxaloacetate (R00351, EC 2.3.3.5). Catalysed by 2-methylcitrate synthase: A4V03_13480.
Step 2: Citrate <=> cis-Aconitate. Citrate <=> cis-Aconitate + H2O (R01325, EC 4.2.1.3). Catalysed by aconitate hydratase A / 2-methylisocitrate dehydratase: A4V03_13490.
Step 3: cis-Aconitate <=> Isocitrate. Isocitrate <=> cis-Aconitate + H2O (R01900, EC 4.2.1.3). Catalysed by aconitate hydratase A / 2-methylisocitrate dehydratase: A4V03_13490.
Step 4: Isocitrate <=> Glyoxylate. Reaction R00479.
Step 5: Acetyl-CoA + Glyoxylate => (S)-Malate. Reaction R00472 or R00473 then R10612.
Step 6: (S)-Malate <=> Oxaloacetate. (S)-Malate + NAD+ <=> Oxaloacetate + NADH + H+ (R00342, EC 1.1.1.37). Catalysed by malate dehydrogenase: A4V03_01535, A4V03_15615.

[Reaction sequence 15 (genes listed for only part of it)]
Step 1: Ammonia <=> L-Glutamine. ATP + L-Glutamate + Ammonia <=> ADP + Orthophosphate + L-Glutamine (R00253, EC 6.3.1.2). Catalysed by glutamine synthetase: A4V03_03050, A4V03_10200.
Step 2: L-Glutamine <=> Carbamoyl phosphate. 2 ATP + L-Glutamine + HCO3- + H2O <=> 2 ADP + Orthophosphate + L-Glutamate + Carbamoyl phosphate (R00575, EC 6.3.5.5). Catalysed by carbamoyl-phosphate synthase large subunit: A4V03_01325, A4V03_10135; carbamoyl-phosphate synthase small subunit: A4V03_10140.
Step 3: Carbamoyl phosphate <=> L-Citrulline. Reaction R01398.
Step 4: L-Citrulline <=> N-(L-Arginino)succinate. ATP + L-Citrulline + L-Aspartate <=> AMP + Diphosphate + N-(L-Arginino)succinate (R01954, EC 6.3.4.5). Catalysed by argininosuccinate synthase: A4V03_00830.
Step 5: N-(L-Arginino)succinate <=> L-Arginine. N-(L-Arginino)succinate <=> Fumarate + L-Arginine (R01086, EC 4.3.2.1). Catalysed by argininosuccinate lyase: A4V03_00775.
Step 6: L-Arginine <=> CO2 + Ammonia. Reaction R13308.

[Reaction sequence 16]
Step 1: Chorismate <=> Prephenate (R01715, EC 5.4.99.5). Catalysed by chorismate mutase: A4V03_01630.
Step 2: Prephenate <=> Phenylpyruvate. Prephenate <=> Phenylpyruvate + H2O + CO2 (R01373, EC 4.2.1.51). Catalysed by prephenate dehydratase: A4V03_01640.
Step 3: Phenylpyruvate <=> L-Phenylalanine. L-Phenylalanine + 2-Oxoglutarate <=> Phenylpyruvate + L-Glutamate (R00694, EC 2.6.1.1, 2.6.1.9). Catalysed by aspartate aminotransferase: A4V03_11410, A4V03_14670; histidinol-phosphate aminotransferase: A4V03_05910, A4V03_19245.

[Reaction sequence 17]
Step 1: Dimethylallyl diphosphate + Isopentenyl diphosphate <=> Geranyl diphosphate. Dimethylallyl diphosphate + Isopentenyl diphosphate <=> Diphosphate + Geranyl diphosphate (R01658, EC 2.5.1.1). Catalysed by geranylgeranyl diphosphate synthase, type II: A4V03_13425.
Step 2: Geranyl diphosphate + Isopentenyl diphosphate <=> trans,trans-Farnesyl diphosphate. Geranyl diphosphate + Isopentenyl diphosphate <=> Diphosphate + trans,trans-Farnesyl diphosphate (R02003, EC 2.5.1.10). Catalysed by geranylgeranyl diphosphate synthase, type II: A4V03_13425.
Step 3: trans,trans-Farnesyl diphosphate + Isopentenyl diphosphate <=> Geranylgeranyl diphosphate. trans,trans-Farnesyl diphosphate + Isopentenyl diphosphate <=> Diphosphate + Geranylgeranyl diphosphate (R02061, EC 2.5.1.29). Catalysed by geranylgeranyl diphosphate synthase, type II: A4V03_13425.

[Further reactions]
- Hydroxymethylbilane <=> Uroporphyrinogen III. Hydroxymethylbilane <=> Uroporphyrinogen III + H2O (R03165, EC 4.2.1.75). Catalysed by uroporphyrinogen-III synthase: A4V03_18465.
- Coproporphyrinogen III <=> Protoporphyrinogen IX. Coproporphyrinogen III + 2 S-Adenosyl-L-methionine <=> Protoporphyrinogen IX + 2 CO2 + 2 L-Methionine + 2 5'-Deoxyadenosine (R06895, EC 1.3.98.3). Catalysed by oxygen-independent coproporphyrinogen III oxidase: A4V03_11130.
- 2-Phosphoglycolate <=> Glycolate. 2-Phosphoglycolate + H2O <=> Glycolate + Orthophosphate (R01334, EC 3.1.3.18). Catalysed by phosphoglycolate phosphatase: A4V03_02480.
- Glycine <=> L-Serine. 5,10-Methylenetetrahydrofolate + Glycine + H2O <=> Tetrahydrofolate + L-Serine (R00945, EC 2.1.2.1). Catalysed by glycine hydroxymethyltransferase: glyA (A4V03_09135).
- Hydroxypyruvate <=> D-Glycerate. D-Glycerate + NAD+ <=> Hydroxypyruvate + NADH + H+ (R01388, EC 1.1.1.29). Catalysed by glycerate dehydrogenase: A4V03_07090.
- Glycine <=> Ammonia. Glycine + Tetrahydrofolate + NAD+ <=> 5,10-Methylenetetrahydrofolate + Ammonia + CO2 + NADH + H+ (R01221, EC 1.4.1.27). Catalysed by glycine cleavage system P protein (glycine dehydrogenase): A4V03_07290; dihydrolipoyl dehydrogenase: A4V03_18325; glycine cleavage system T protein (aminomethyltransferase): A4V03_04360.
- 2-Methoxy-6-all-trans-polyprenyl-1,4-benzoquinol <=> 5-Methoxy-2-methyl-3-(all-trans-polyprenyl)benzene-1,4-diol. S-Adenosyl-L-methionine + 2-Methoxy-6-all-trans-polyprenyl-1,4-benzoquinol <=> S-Adenosyl-L-homocysteine + 5-Methoxy-2-methyl-3-(all-trans-polyprenyl)benzene-1,4-diol (R09737, EC 2.1.1.201). Catalysed by demethylmenaquinone methyltransferase / 2-methoxy-6-polyprenyl-1,4-benzoquinol methylase: A4V03_02595.
- D-Fructose 6-phosphate <=> D-Mannose 6-phosphate. D-Mannose 6-phosphate <=> D-Fructose 6-phosphate (R00772, EC 5.3.1.8). Catalysed by mannose-6-phosphate isomerase: A4V03_06605.
- D-Mannose 6-phosphate <=> D-Mannose 1-phosphate (R01818, EC 5.4.2.8). Catalysed by phosphomannomutase: A4V03_01700.
- D-Mannose 1-phosphate <=> GDP-mannose. GTP + D-Mannose 1-phosphate <=> Diphosphate + GDP-mannose (R00885, EC 2.7.7.13). Catalysed by mannose-1-phosphate guanylyltransferase: A4V03_10130, A4V03_16680.
- Indoleglycerol phosphate <=> Indole. Indoleglycerol phosphate <=> Indole + D-Glyceraldehyde 3-phosphate (R02340, EC 4.2.1.20). Catalysed by tryptophan synthase alpha chain: A4V03_10245; tryptophan synthase beta chain: A4V03_10215; tryptophan synthase beta chain: A4V03_04755.
- L-Methionine <=> S-Adenosyl-L-methionine. Orthophosphate + Diphosphate + S-Adenosyl-L-methionine <=> ATP + L-Methionine + H2O (R00177, EC 2.5.1.6). Catalysed by S-adenosylmethionine synthetase: A4V03_18450.
- ADP-glucose <=> Amylose. ADP-glucose + Amylose <=> ADP + Amylose (R02421, EC 2.4.1.21). Catalysed by starch synthase: A4V03_02860.
- Amylose <=> Starch (R02110, EC 2.4.1.18). Catalysed by 1,4-alpha-glucan branching enzyme: A4V03_08900.
- L-Arogenate <=> L-Phenylalanine. L-Arogenate <=> L-Phenylalanine + H2O + CO2 (R00691, EC 4.2.1.51). Catalysed by prephenate dehydratase: A4V03_01640.

The pathway described above: Biosynthesis of secondary metabolites - Bacteroides caecimuris
KEGG pathway bcae01110
Class: Pathway map
